Lactobacillus salivarius strain NCIMB8817 (Tjmoutinho/Lactobacillus): Fructose and mannose metabolism
Organism: Ligilactobacillus salivarius
9 reactions and 13 genes.
The model file names no subsystems; reactions are grouped by the subsystem or pathway that their identifiers have in BiGG, VMH, KEGG or MetaCyc, so a group may be only a fragment of its pathway.

- ATP + L-Fucose ⇌ ADP + H+ + L-Fucose 1-phosphate in the cytosol. ATP:6-deoxy-L-galactose 1-phosphotransferase (EC 2.7.1.52), encoded by 1624__SBML_DOTISBML_DOT__peg_._762.
- ATP + D-Fructose ⇌ ADP + H+ + D-fructose-1-phosphate in the cytosol. ATP:D-fructose 1-phosphotransferase (EC 2.7.1.3), encoded by 1624__SBML_DOTISBML_DOT__peg_._286.
- ATP + D-fructose-1-phosphate ⇌ ADP + H+ + D-fructose-1,6-bisphosphate in the cytosol. ATP:D-fructose-1-phosphate 6-phosphotransferase (EC 2.7.1.56), encoded by 1624__SBML_DOTISBML_DOT__peg_._762 or 1624__SBML_DOTISBML_DOT__peg_._909.
- D-fructose-1-phosphate ⇌ Glycerone-phosphate + D-Glyceraldehyde in the cytosol. D-Fructose 1-phosphate D-glyceraldehyde-3-phosphate-lyase (EC 4.1.2.13), encoded by 1624__SBML_DOTISBML_DOT__peg_._935.
- L-Rhamnulose 1-phosphate ⇌ Glycerone-phosphate + L-Lactaldehyde in the cytosol. L-Rhamnulose-1-phosphate lactaldehyde-lyase (EC 4.1.2.19), encoded by 1624__SBML_DOTISBML_DOT__peg_._509 or (1624__SBML_DOTISBML_DOT__peg_._254 or 1624__SBML_DOTISBML_DOT__peg_._642).
- ATP + D-Glyceraldehyde ⇌ ADP + H+ + Glyceraldehyde3-phosphate in the cytosol. ATP:D-glyceraldehyde 3-phosphotransferase (EC 2.7.1.28), encoded by 1624__SBML_DOTISBML_DOT__peg_._441.
- L-Rhamnose ⇌ L-Rhamnulose in the cytosol. L-Rhamnose ketol-isomerase (EC 5.3.1.14), encoded by 1624__SBML_DOTISBML_DOT__peg_._508 or 1624__SBML_DOTISBML_DOT__peg_._508.
- ATP + L-Rhamnulose ⇌ ADP + H+ + L-Rhamnulose 1-phosphate in the cytosol. ATP:L-rhamnulose 1-phosphotransferase (EC 2.7.1.5), encoded by 1624__SBML_DOTISBML_DOT__peg_._505 or 1624__SBML_DOTISBML_DOT__peg_._506 or 1624__SBML_DOTISBML_DOT__peg_._507.
- D-mannose-6-phosphate ⇌ D-Mannose1-phosphate in the cytosol. D-Mannose 6-phosphate 1,6-phosphomutase (EC 5.4.2.8), encoded by 1624__SBML_DOTISBML_DOT__peg_._1687.

Genes: 1624__SBML_DOTISBML_DOT__peg_._441, 1624__SBML_DOTISBML_DOT__peg_._762, 1624__SBML_DOTISBML_DOT__peg_._909, 1624__SBML_DOTISBML_DOT__peg_._505, 1624__SBML_DOTISBML_DOT__peg_._506, 1624__SBML_DOTISBML_DOT__peg_._507, 1624__SBML_DOTISBML_DOT__peg_._286, 1624__SBML_DOTISBML_DOT__peg_._935, 1624__SBML_DOTISBML_DOT__peg_._508, 1624__SBML_DOTISBML_DOT__peg_._509, 1624__SBML_DOTISBML_DOT__peg_._254, 1624__SBML_DOTISBML_DOT__peg_._642, 1624__SBML_DOTISBML_DOT__peg_._1687